Shigellosis - Yersinia pestis Harbin35
KEGG pathway ypj05131
Organism: Yersinia pestis Harbin35 (Prokaryotes > Bacteria > Enterobacteria > Yersinia)
Derived from the reference map by orthology, which does not show that the pathway is active here.
Class: Human Diseases > Infectious disease: bacterial

Genes
  CH55_2078: hypothetical protein [K02406]
  CH55_833: hypothetical protein [K02406]
  eprI (CH55_3502): type III secretion apparatus needle protein [K03221]
  eprI (CH55_4372): type III secretion apparatus needle protein [K03221]
  CH55_3134: putative fimbrial protein [K07345]
  CH55_4133: fimbrial family protein [K07345]
  CH55_4139: fimbrial family protein [K07345]
  CH55_538: fimbrial family protein [K07345]
  CH55_541: fimbrial family protein [K07345]
